A KEGG organism pathway
Organism: Bacillus weihaiensis (Prokaryotes > Bacteria > Bacilli > Bacillus) (part 7 of 8)
Projected from a reference pathway through KEGG orthologs, so not all of it need apply to this organism.

## Further reactions
* alpha-D-Glucose 6-phosphate <=> alpha-D-Glucose. Protein N(pi)-phospho-L-histidine + D-Glucose <=> Protein histidine + alpha-D-Glucose 6-phosphate (R02738, EC 2.7.1.199). Catalysed by sugar PTS system EIIA component: A9C19_07755; glucose PTS system EIICBA or EIICB component: A9C19_12575.
* CTP <=> CMP. CTP + H2O <=> CMP + Diphosphate (R00515, EC 3.6.1.-). Catalysed by nucleoside triphosphate pyrophosphatase: A9C19_05435.
* CMP <=> Cytidine. CMP + H2O <=> Cytidine + Orthophosphate (R00511, EC 3.1.3.5). Catalysed by 5'-nucleotidase: A9C19_02915, A9C19_08460; 2',3'-cyclic-nucleotide 2'-phosphodiesterase / 3'-nucleotidase / 5'-nucleotidase: A9C19_17735.
* Cytidine <=> Uridine. Cytidine + H2O <=> Uridine + Ammonia (R01878, EC 3.5.4.5). Catalysed by cytidine deaminase: A9C19_06050.
* Uracil <=> Cytosine. Cytosine + H2O <=> Uracil + Ammonia (R00974, EC 3.5.4.1). Catalysed by cytosine/creatinine deaminase: A9C19_01310.
* Cytidine <=> Cytosine. Cytidine + Orthophosphate <=> Cytosine + alpha-D-Ribose 1-phosphate (R02296, EC 2.4.2.2). Catalysed by pyrimidine-nucleoside phosphorylase: deoA.
* CMP <=> Cytidine. ATP + Cytidine <=> ADP + CMP (R00513, EC 2.7.1.48). Catalysed by uridine kinase: A9C19_05810.
* CMP <=> Cytidine. UTP + Cytidine <=> UDP + CMP (R00516). Catalysed by uridine kinase: A9C19_05810.
* CMP <=> Cytidine. GTP + Cytidine <=> GDP + CMP (R00517, EC 2.7.1.48). Catalysed by uridine kinase: A9C19_05810.
* CMP <=> Cytidine. dATP + Cytidine <=> dADP + CMP (R01548). Catalysed by uridine kinase: A9C19_05810.
* CMP <=> Cytidine. dGTP + Cytidine <=> dGDP + CMP (R02091). Catalysed by uridine kinase: A9C19_05810.
* CMP <=> Cytidine. dCTP + Cytidine <=> dCDP + CMP (R02371). Catalysed by uridine kinase: A9C19_05810.
* CMP <=> Cytidine. dUTP + Cytidine <=> dUDP + CMP (R02372). Catalysed by uridine kinase: A9C19_05810.
* CDP <=> CMP. ATP + CMP <=> ADP + CDP (R00512, EC 2.7.4.25). Catalysed by CMP/dCMP kinase: A9C19_07380.
* dUDP <=> dUMP. ATP + dUMP <=> ADP + dUDP (R02098, EC 2.7.4.9). Catalysed by dTMP kinase: A9C19_19770.
* dUMP <=> dCMP. dCMP + H2O <=> dUMP + Ammonia (R01663, EC 3.5.4.12). Catalysed by dCMP deaminase: A9C19_05905.
* D-Lysine <=> 6-Amino-2-oxohexanoate. D-Lysine + 2-Oxo acid <=> 6-Amino-2-oxohexanoate + D-Amino acid (R02851, EC 2.6.1.21). Catalysed by D-alanine transaminase: A9C19_08150.
* L-Serine <=> Dehydroalanine. L-Serine <=> Dehydroalanine + H2O (R00590, EC 4.3.1.17). Catalysed by L-serine dehydratase: A9C19_11295, A9C19_11300.
* L-Serine <=> 5,10-Methylenetetrahydromethanopterin. L-Serine + 5,6,7,8-Tetrahydromethanopterin <=> 5,10-Methylenetetrahydromethanopterin + Glycine + H2O (R09099, EC 2.1.2.1). Catalysed by glycine hydroxymethyltransferase: A9C19_00695.
* Uroporphyrinogen I <=> Coproporphyrinogen I. Uroporphyrinogen I <=> Coproporphyrinogen I + 4 CO2 (R04972, EC 4.1.1.37). Catalysed by uroporphyrinogen decarboxylase: A9C19_15420.
* Heme <=> Heme O. Heme + H2O + trans,trans-Farnesyl diphosphate <=> Heme O + Diphosphate (R07411, EC 2.5.1.141). Catalysed by heme o synthase: A9C19_11835.
* Heme O <=> Heme A. Heme O + H2O + 2 Acceptor <=> Heme A + 2 Reduced acceptor (R07412, EC 1.17.99.9). Catalysed by heme a synthase: A9C19_11840.
* L-Proline <=> Hydroxyproline. L-Proline + 2-Oxoglutarate + Oxygen <=> Hydroxyproline + Succinate + CO2 (R01252, EC 1.14.11.2). Catalysed by prolyl 4-hydroxylase: A9C19_13050.
* Hydroxyproline <=> L-1-Pyrroline-3-hydroxy-5-carboxylate. Hydroxyproline + NAD+ <=> L-1-Pyrroline-3-hydroxy-5-carboxylate + NADH + H+ (R03291, EC 1.5.1.2). Catalysed by pyrroline-5-carboxylate reductase: A9C19_06975, A9C19_08365, A9C19_13065.
* Hydroxyproline <=> L-1-Pyrroline-3-hydroxy-5-carboxylate. Hydroxyproline + NADP+ <=> L-1-Pyrroline-3-hydroxy-5-carboxylate + NADPH + H+ (R03293, EC 1.5.1.2). Catalysed by pyrroline-5-carboxylate reductase: A9C19_06975, A9C19_08365, A9C19_13065.
* alpha-D-Ribose 1-phosphate <=> D-Ribose 5-phosphate (R01057, EC 5.4.2.2, 5.4.2.7). Catalysed by phosphoglucomutase: A9C19_16160; phosphopentomutase: A9C19_07100.
* UMP <=> UTP. UTP + H2O <=> UMP + Diphosphate (R00662, EC 3.6.1.-). Catalysed by nucleoside triphosphate pyrophosphatase: A9C19_05435.
* UMP <=> Uridine. UMP + H2O <=> Uridine + Orthophosphate (R00963, EC 3.1.3.5). Catalysed by 5'-nucleotidase: A9C19_02915, A9C19_08460; 2',3'-cyclic-nucleotide 2'-phosphodiesterase / 3'-nucleotidase / 5'-nucleotidase: A9C19_17735.
* UMP <=> Uracil. UMP + Diphosphate <=> Uracil + 5-Phospho-alpha-D-ribose 1-diphosphate (R00966, EC 2.4.2.9). Catalysed by uracil phosphoribosyltransferase: A9C19_00705; pyrimidine operon attenuation protein / uracil phosphoribosyltransferase: A9C19_11510.
* UMP <=> Uridine. UTP + Uridine <=> UDP + UMP (R00967). Catalysed by uridine kinase: A9C19_05810.
* UMP <=> Uridine. GTP + Uridine <=> GDP + UMP (R00968, EC 2.7.1.48). Catalysed by uridine kinase: A9C19_05810.
* UMP <=> Uridine. ITP + Uridine <=> IDP + UMP (R00970). Catalysed by uridine kinase: A9C19_05810.
* UMP <=> Uridine. dGTP + Uridine <=> dGDP + UMP (R01880). Catalysed by uridine kinase: A9C19_05810.
* UMP <=> Uridine. dTTP + Uridine <=> dTDP + UMP (R02097). Catalysed by uridine kinase: A9C19_05810.
* UMP <=> Uridine. dCTP + Uridine <=> dCDP + UMP (R02327). Catalysed by uridine kinase: A9C19_05810.
* UMP <=> Uridine. dUTP + Uridine <=> dUDP + UMP (R02332). Catalysed by uridine kinase: A9C19_05810.
* Thiamin diphosphate <=> Thiamin monophosphate. Thiamin diphosphate + H2O <=> Thiamin monophosphate + Orthophosphate (R00615, EC 3.6.1.-). Catalysed by ribosome biogenesis GTPase / thiamine phosphate phosphatase: A9C19_11335.
* Thiamin diphosphate <=> Thiamin triphosphate. Thiamin diphosphate + ADP <=> Thiamin triphosphate + AMP (R11319, EC 2.7.4.3). Catalysed by adenylate kinase: A9C19_19145.
* Inositol 1-phosphate <=> myo-Inositol. Inositol 1-phosphate + H2O <=> myo-Inositol + Orthophosphate (R01185, EC 3.1.3.25). Catalysed by myo-inositol-1(or 4)-monophosphatase: A9C19_01400, A9C19_11920.
* myo-Inositol <=> 2,4,6/3,5-Pentahydroxycyclohexanone. myo-Inositol + NAD+ <=> 2,4,6/3,5-Pentahydroxycyclohexanone + NADH + H+ (R01183, EC 1.1.1.18). Catalysed by myo-inositol 2-dehydrogenase / D-chiro-inositol 1-dehydrogenase: A9C19_14325.
* Links Menaquinol and Menaquinone. 2 Menaquinol + Oxygen + n H+ <=> 2 Menaquinone + 2 H2O + n H+ (R09492, EC 7.1.1.5). Catalysed by cytochrome aa3-600 menaquinol oxidase subunit II: A9C19_00230; cytochrome aa3-600 menaquinol oxidase subunit I: A9C19_00235; cytochrome aa3-600 menaquinol oxidase subunit III: A9C19_00240; cytochrome aa3-600 menaquinol oxidase subunit IV: A9C19_00245.
* Menaquinone <=> Menaquinol. Menaquinone + H+ + NADH <=> Menaquinol + NAD+ (R02964, EC 1.6.5.2). Catalysed by NAD(P)H dehydrogenase (quinone): A9C19_16205.
* 2-Polyprenyl-6-methoxy-1,4-benzoquinone <=> 2-Polyprenyl-3-methyl-6-methoxy-1,4-benzoquinone. 2-Polyprenyl-6-methoxy-1,4-benzoquinone + S-Adenosyl-L-methionine <=> 2-Polyprenyl-3-methyl-6-methoxy-1,4-benzoquinone + S-Adenosyl-L-homocysteine (R08774). Catalysed by demethylmenaquinone methyltransferase / 2-methoxy-6-polyprenyl-1,4-benzoquinol methylase: A9C19_07465.
* Links Ubiquinol and Ubiquinone. 2 Ubiquinol + Oxygen + 4 H+ <=> 2 Ubiquinone + 2 H2O + 4 H+ (R11325, EC 7.1.1.7). Catalysed by cytochrome bd ubiquinol oxidase subunit I: A9C19_04050; cytochrome bd ubiquinol oxidase subunit II: A9C19_04045.
* meso-2,6-Diaminoheptanedioate <=> UDP-N-acetylmuramoyl-L-alanyl-gamma-D-glutamyl-meso-2,6-diaminopimelate. ATP + UDP-N-acetylmuramoyl-L-alanyl-D-glutamate + meso-2,6-Diaminoheptanedioate <=> ADP + Orthophosphate + UDP-N-acetylmuramoyl-L-alanyl-gamma-D-glutamyl-meso-2,6-diaminopimelate (R02788, EC 6.3.2.13). Catalysed by UDP-N-acetylmuramoyl-L-alanyl-D-glutamate--2,6-diaminopimelate ligase: A9C19_11640.
* UDP-N-acetylmuramoyl-L-alanyl-gamma-D-glutamyl-meso-2,6-diaminopimelate <=> UDP-N-acetylmuramoyl-L-alanyl-D-glutamyl-6-carboxy-L-lysyl-D-alanyl-D-alanine. ATP + UDP-N-acetylmuramoyl-L-alanyl-gamma-D-glutamyl-meso-2,6-diaminopimelate + D-Alanyl-D-alanine <=> ADP + Orthophosphate + UDP-N-acetylmuramoyl-L-alanyl-D-glutamyl-6-carboxy-L-lysyl-D-alanyl-D-alanine (R04617, EC 6.3.2.10). Catalysed by UDP-N-acetylmuramoyl-tripeptide--D-alanyl-D-alanine ligase: A9C19_18715.
* UDP-N-acetylmuramoyl-L-alanyl-D-glutamyl-6-carboxy-L-lysyl-D-alanyl-D-alanine <=> Undecaprenyl-diphospho-N-acetylmuramoyl-L-alanyl-D-glutamyl-meso-2,6-diaminopimeloyl-D-alanyl-D-alanine. UDP-N-acetylmuramoyl-L-alanyl-D-glutamyl-6-carboxy-L-lysyl-D-alanyl-D-alanine + di-trans,poly-cis-Undecaprenyl phosphate <=> UMP + Undecaprenyl-diphospho-N-acetylmuramoyl-L-alanyl-D-glutamyl-meso-2,6-diaminopimeloyl-D-alanyl-D-alanine (R05630, EC 2.7.8.13). Catalysed by phospho-N-acetylmuramoyl-pentapeptide-transferase: A9C19_11635.
* Undecaprenyl-diphospho-N-acetylmuramoyl-L-alanyl-D-glutamyl-meso-2,6-diaminopimeloyl-D-alanyl-D-alanine <=> Undecaprenyl-diphospho-N-acetylmuramoyl-(N-acetylglucosamine)-L-alanyl-D-glutamyl-meso-2,6-diaminopimeloyl-D-alanyl-D-alanine. Undecaprenyl-diphospho-N-acetylmuramoyl-L-alanyl-D-glutamyl-meso-2,6-diaminopimeloyl-D-alanyl-D-alanine + UDP-N-acetyl-alpha-D-glucosamine <=> Undecaprenyl-diphospho-N-acetylmuramoyl-(N-acetylglucosamine)-L-alanyl-D-glutamyl-meso-2,6-diaminopimeloyl-D-alanyl-D-alanine + UDP (R05032, EC 2.4.1.227). Catalysed by UDP-N-acetylglucosamine--N-acetylmuramyl-(pentapeptide) pyrophosphoryl-undecaprenol N-acetylglucosamine transferase: A9C19_11620.
* Sucrose <=> D-Glucose + D-Fructose. Sucrose + H2O <=> D-Fructose + D-Glucose (R00801, EC 3.2.1.20). Catalysed by alpha-glucosidase: A9C19_13945, A9C19_14300.
* alpha,alpha'-Trehalose 6-phosphate <=> D-Glucose. H2O + alpha,alpha'-Trehalose 6-phosphate <=> D-Glucose + D-Glucose 6-phosphate (R00837, EC 3.2.1.93). Catalysed by trehalose-6-phosphate hydrolase: A9C19_00105.
* Cellobiose <=> D-Glucose. Cellobiose + H2O <=> 2 D-Glucose (R00306, EC 3.2.1.21). Catalysed by beta-glucosidase: A9C19_00515, A9C19_15455.
* Cellodextrin <=> Cellobiose. Cellodextrin + (n-2) H2O <=> (n-2) D-Glucose + Cellobiose (R02887, EC 3.2.1.21). Catalysed by beta-glucosidase: A9C19_00515, A9C19_15455.
* beta-D-Glucoside <=> D-Glucose. beta-D-Glucoside + H2O <=> D-Glucose + ROH (R03527, EC 3.2.1.21). Catalysed by beta-glucosidase: A9C19_00515, A9C19_15455.
* D-Glucuronolactone <=> D-Glucarate. D-Glucuronolactone + NAD+ + 2 H2O <=> D-Glucarate + NADH + H+ (R02957, EC 1.2.1.3). Catalysed by aldehyde dehydrogenase (NAD+): A9C19_02480.
* O-Succinyl-L-homoserine <=> 2-Oxobutanoate. O-Succinyl-L-homoserine + H2O <=> 2-Oxobutanoate + Succinate + Ammonia (R00999, EC 2.5.1.48). Catalysed by cystathionine gamma-synthase: A9C19_14625.
* O-Succinyl-L-homoserine <=> L-Homocysteine. O-Succinyl-L-homoserine + Hydrogen sulfide <=> L-Homocysteine + Succinate (R01288, EC 2.5.1.48). Catalysed by cystathionine gamma-synthase: A9C19_14625.
* Indole-3-acetaldehyde <=> Indole-3-acetate. Indole-3-acetaldehyde + NAD+ + H2O <=> Indole-3-acetate + NADH + H+ (R02678, EC 1.2.1.3). Catalysed by aldehyde dehydrogenase (NAD+): A9C19_02480.
* (Indol-3-yl)acetamide <=> Indole-3-acetate. (Indol-3-yl)acetamide + H2O <=> Indole-3-acetate + Ammonia (R03096, EC 3.5.1.4). Catalysed by amidase: A9C19_01225, A9C19_09770, A9C19_15410.
* L-Formylkynurenine <=> Formylanthranilate. L-Formylkynurenine + H2O <=> Formylanthranilate + L-Alanine (R03936, EC 3.7.1.3). Catalysed by kynureninase: A9C19_17765.
* Formylanthranilate <=> Anthranilate. Formylanthranilate + H2O <=> Formate + Anthranilate (R00988, EC 3.5.1.9). Catalysed by arylformamidase: A9C19_17760.
* Anthranilate <=> L-Kynurenine. L-Kynurenine + H2O <=> Anthranilate + L-Alanine (R00987, EC 3.7.1.3). Catalysed by kynureninase: A9C19_17765.
* 3-Hydroxyanthranilate <=> Cinnavalininate. 2 3-Hydroxyanthranilate + 4 Oxygen <=> Cinnavalininate + 2 Superoxide + 2 Hydrogen peroxide + 2 H+ (R02670, EC 1.11.1.21, 1.11.1.6). Catalysed by catalase: A9C19_15965, A9C19_20425; catalase-peroxidase: A9C19_17060.
* Nicotinate D-ribonucleotide <=> Nicotinate. Nicotinate D-ribonucleotide + Diphosphate + ADP + Orthophosphate <=> Nicotinate + 5-Phospho-alpha-D-ribose 1-diphosphate + ATP + H2O + H+ (R01724, EC 6.3.4.21). Catalysed by nicotinate phosphoribosyltransferase: A9C19_10335.
* Nicotinate D-ribonucleotide <=> Nicotinate D-ribonucleoside. Nicotinate D-ribonucleotide + H2O <=> Nicotinate D-ribonucleoside + Orthophosphate (R03346, EC 3.1.3.5). Catalysed by 5'-nucleotidase: A9C19_02915, A9C19_08460; 2',3'-cyclic-nucleotide 2'-phosphodiesterase / 3'-nucleotidase / 5'-nucleotidase: A9C19_17735.
* Nicotinate D-ribonucleoside <=> Nicotinate. Nicotinate D-ribonucleoside + Orthophosphate <=> Nicotinate + alpha-D-Ribose 1-phosphate + H+ (R02295, EC 2.4.2.1). Catalysed by purine-nucleoside phosphorylase: A9C19_07105; purine-nucleoside phosphorylase: A9C19_08185.
* NAD+ <=> NADP+. ATP + NAD+ <=> ADP + NADP+ (R00104, EC 2.7.1.23). Catalysed by NAD+ kinase: ppnK (A9C19_04595), A9C19_14805.
* dGDP <=> dGTP. dGTP + Pyruvate <=> dGDP + Phosphoenolpyruvate (R01858, EC 2.7.1.40). Catalysed by pyruvate kinase: A9C19_04750.
* dGDP <=> dGMP. ATP + dGMP <=> ADP + dGDP (R02090, EC 2.7.4.8). Catalysed by guanylate kinase: A9C19_11385.
* dCDP <=> dCMP. ATP + dCMP <=> ADP + dCDP (R01665, EC 2.7.4.25). Catalysed by CMP/dCMP kinase: A9C19_07380.
* 4-Methyl-2-oxopentanoate <=> L-Leucine. L-Leucine + H2O + NAD+ <=> 4-Methyl-2-oxopentanoate + Ammonia + NADH + H+ (R01088, EC 1.4.1.9). Catalysed by leucine dehydrogenase: A9C19_06750.
* Links Enzyme N6-(lipoyl)lysine + 4-Methyl-2-oxopentanoate and [Dihydrolipoyllysine-residue (2-methylpropanoyl)transferase] S-(3-methylbutanoyl)dihydrolipoyllysine. 4-Methyl-2-oxopentanoate + Enzyme N6-(lipoyl)lysine <=> [Dihydrolipoyllysine-residue (2-methylpropanoyl)transferase] S-(3-methylbutanoyl)dihydrolipoyllysine + CO2 (R01702, EC 1.2.4.4). Catalysed by 2-oxoisovalerate dehydrogenase E1 component subunit alpha: A9C19_06765; 2-oxoisovalerate dehydrogenase E1 component subunit beta: A9C19_06770.
* L-Alanine <=> Pyruvate. L-Alanine + NAD+ + H2O <=> Pyruvate + Ammonia + NADH + H+ (R00396, EC 1.4.1.1). Catalysed by alanine dehydrogenase: A9C19_03180, A9C19_04675.
* L-Alanine <=> D-Alanine (R00401, EC 5.1.1.1). Catalysed by alanine racemase: A9C19_18660.
* L-Citrulline <=> L-Arginine. L-Arginine + H2O <=> L-Citrulline + Ammonia (R00552, EC 3.5.3.6). Catalysed by arginine deiminase: A9C19_20495.
* N(omega)-Hydroxyarginine <=> Nitric oxide. 2 N(omega)-Hydroxyarginine + Reduced flavodoxin + 2 Oxygen <=> 2 L-Citrulline + 2 Nitric oxide + Oxidized flavodoxin + 2 H2O (R11713, EC 1.14.14.47). Catalysed by nitric-oxide synthase, bacterial: A9C19_17395.
* 4-Guanidinobutanamide <=> 4-Guanidinobutanoate. 4-Guanidinobutanamide + H2O <=> 4-Guanidinobutanoate + Ammonia (R03180, EC 3.5.1.4). Catalysed by amidase: A9C19_01225, A9C19_09770, A9C19_15410.
* D-Arginine <=> 5-Guanidino-2-oxopentanoate. D-Arginine + 2-Oxo acid <=> 5-Guanidino-2-oxopentanoate + D-Amino acid (R02924, EC 2.6.1.21). Catalysed by D-alanine transaminase: A9C19_08150.
* L-Arginine <=> N(omega)-Hydroxyarginine. 2 L-Arginine + 2 Reduced flavodoxin + 2 Oxygen <=> 2 N(omega)-Hydroxyarginine + 2 Oxidized flavodoxin + 2 H2O (R11712, EC 1.14.14.47). Catalysed by nitric-oxide synthase, bacterial: A9C19_17395.
* L-Citrulline <=> L-Arginine. 2 L-Arginine + 3 Reduced flavodoxin + 4 Oxygen <=> 2 L-Citrulline + 2 Nitric oxide + 3 Oxidized flavodoxin + 4 H2O (R11711, EC 1.14.14.47). Catalysed by nitric-oxide synthase, bacterial: A9C19_17395.
* Indole <=> L-Tryptophan. L-Serine + Indole <=> L-Tryptophan + H2O (R00674, EC 4.2.1.20). Catalysed by tryptophan synthase alpha chain: A9C19_07525; tryptophan synthase beta chain: A9C19_03555, A9C19_07520.
* D-Gluconic acid <=> 6-Phospho-D-gluconate. ATP + D-Gluconic acid <=> ADP + 6-Phospho-D-gluconate (R01737, EC 2.7.1.12). Catalysed by gluconokinase: A9C19_08895, A9C19_14265.
* 2-Dehydro-3-deoxy-D-gluconate <=> (4S)-4,6-Dihydroxy-2,5-dioxohexanoate. 2-Dehydro-3-deoxy-D-gluconate + NAD+ <=> (4S)-4,6-Dihydroxy-2,5-dioxohexanoate + NADH + H+ (R01542, EC 1.1.1.127). Catalysed by 2-dehydro-3-deoxy-D-gluconate 5-dehydrogenase: A9C19_14195.
* O-Phospho-L-serine <=> L-Cysteine. O-Phospho-L-serine + Hydrogen sulfide <=> L-Cysteine + Orthophosphate (R07274, EC 2.5.1.47). Catalysed by cysteine synthase: A9C19_04375, A9C19_19535.
* Thiamine <=> 5-(2-Hydroxyethyl)-4-methylthiazole + 4-Amino-5-hydroxymethyl-2-methylpyrimidine. Thiamine + H2O <=> 4-Amino-5-hydroxymethyl-2-methylpyrimidine + 5-(2-Hydroxyethyl)-4-methylthiazole + H+ (R02133, EC 3.5.99.2). Catalysed by thiaminase (transcriptional activator TenA): A9C19_13095.
* N-Formyl-4-amino-5-aminomethyl-2-methylpyrimidine <=> 4-Amino-5-aminomethyl-2-methylpyrimidine. N-Formyl-4-amino-5-aminomethyl-2-methylpyrimidine + H2O <=> 4-Amino-5-aminomethyl-2-methylpyrimidine + Formate (R11313, EC 3.5.1.-). Catalysed by formylaminopyrimidine deformylase: A9C19_13100.
* 4-Amino-5-aminomethyl-2-methylpyrimidine <=> 4-Amino-5-hydroxymethyl-2-methylpyrimidine. 4-Amino-5-aminomethyl-2-methylpyrimidine + H2O <=> 4-Amino-5-hydroxymethyl-2-methylpyrimidine + Ammonia (R09993, EC 3.5.99.2). Catalysed by thiaminase (transcriptional activator TenA): A9C19_13095.
* Thymine <=> Thymidine. Thymidine + Orthophosphate <=> Thymine + 2-Deoxy-D-ribose 1-phosphate (R01570, EC 2.4.2.2). Catalysed by pyrimidine-nucleoside phosphorylase: deoA.
* Thymidine <=> dTMP. ATP + Thymidine <=> ADP + dTMP (R01567, EC 2.7.1.21). Catalysed by thymidine kinase: A9C19_00570.
* dTTP <=> dTMP. dTTP + H2O <=> dTMP + Diphosphate (R11323, EC 3.6.1.-). Catalysed by nucleoside triphosphate pyrophosphatase: A9C19_05435.
* Thymidine <=> dTMP. dTMP + H2O <=> Thymidine + Orthophosphate (R01569, EC 3.1.3.5). Catalysed by 5'-nucleotidase: A9C19_02915, A9C19_08460; 2',3'-cyclic-nucleotide 2'-phosphodiesterase / 3'-nucleotidase / 5'-nucleotidase: A9C19_17735.
* 3-Hydroxypimeloyl-CoA <=> 3-Oxopimeloyl-CoA. 3-Hydroxypimeloyl-CoA + NAD+ <=> 3-Oxopimeloyl-CoA + NADH + H+ (R05305, EC 1.1.1.35). Catalysed by 3-hydroxyacyl-CoA dehydrogenase: A9C19_02785.
* 3-Oxopimeloyl-CoA <=> Glutaryl-CoA. 3-Oxopimeloyl-CoA + CoA <=> Glutaryl-CoA + Acetyl-CoA (R05586, EC 2.3.1.16). Catalysed by acetyl-CoA acyltransferase: A9C19_02790.
* Biotin <=> Biotinyl-5'-AMP. ATP + Biotin <=> Diphosphate + Biotinyl-5'-AMP (R01074, EC 6.3.4.15). Catalysed by BirA family transcriptional regulator, biotin operon repressor / biotin---[acetyl-CoA-carboxylase] ligase: A9C19_07630.
* Biotinyl-5'-AMP <=> Holo-[carboxylase]. Biotinyl-5'-AMP + Apo-[carboxylase] <=> AMP + Holo-[carboxylase] (R05145, EC 6.3.4.15). Catalysed by BirA family transcriptional regulator, biotin operon repressor / biotin---[acetyl-CoA-carboxylase] ligase: A9C19_07630.
* Allantoate <=> (S)-Ureidoglycine. Allantoate + H2O <=> (S)-Ureidoglycine + Ammonia + CO2 (R02423, EC 3.5.3.9). Catalysed by allantoate deiminase: A9C19_17830.
* Urea <=> Urea-1-carboxylate. ATP + Urea + HCO3- <=> ADP + Orthophosphate + Urea-1-carboxylate (R00774, EC 6.3.4.6). Catalysed by urea/guanidine carboxylase: A9C19_15860.
* Urea-1-carboxylate <=> CO2. Urea-1-carboxylate + H2O <=> 2 CO2 + 2 Ammonia (R00005, EC 3.5.1.54). Catalysed by allophanate hydrolase: A9C19_15855.
* Urea <=> HCO3-. Urea + 2 H2O <=> HCO3- + 2 Ammonia (R13420, EC 3.5.1.5). Catalysed by urease subunit alpha: A9C19_06890; urease subunit beta: A9C19_06885; urease subunit gamma: A9C19_06880.
* HCO3- <=> CO2. HCO3- + H+ <=> CO2 + H2O (R10092, EC 4.2.1.1). Catalysed by carbonic anhydrase: A9C19_04060.
* Starch <=> Dextrin. Starch <=> Dextrin + Maltose (R02112, EC 3.2.1.2). Catalysed by beta-amylase: A9C19_00435.
* Maltodextrin <=> Maltose. Maltodextrin + H2O <=> Maltose (R11262, EC 3.2.1.2). Catalysed by beta-amylase: A9C19_00435.
* Maltose <=> D-Glucose. Maltose + H2O <=> 2 D-Glucose (R00028, EC 3.2.1.20). Catalysed by alpha-glucosidase: A9C19_13945, A9C19_14300.
* S-Adenosyl-L-homocysteine <=> S-Inosyl-L-homocysteine. S-Adenosyl-L-homocysteine + H2O <=> S-Inosyl-L-homocysteine + Ammonia (R00193, EC 3.5.4.28). Catalysed by 5-methylthioadenosine/S-adenosylhomocysteine deaminase: A9C19_14450.
* Tetrahydrobiopterin <=> 7,8-Dihydrobiopterin. Tetrahydrobiopterin + NADP+ <=> 7,8-Dihydrobiopterin + NADPH + H+ (R11765, EC 1.5.1.3). Catalysed by dihydrofolate reductase: A9C19_08010.
* Naringenin <=> Naringenin 7-O-beta-D-glucoside. Naringenin 7-O-beta-D-glucoside + H2O <=> Naringenin + beta-D-Glucose (R13081, EC 3.2.1.21). Catalysed by beta-glucosidase: A9C19_00515, A9C19_15455.
* (S)-4-Hydroxymandelonitrile <=> Dhurrin. Dhurrin + H2O <=> (S)-4-Hydroxymandelonitrile + beta-D-Glucose (R10035, EC 3.2.1.21). Catalysed by beta-glucosidase: A9C19_00515, A9C19_15455.
* N-Acylsphingosine <=> Glucosylceramide. Glucosylceramide + H2O <=> D-Glucose + N-Acylsphingosine (R01498, EC 3.2.1.45). Catalysed by glucosylceramidase: A9C19_15445.
* Reduced FMN <=> FMN. Reduced FMN + NADP+ <=> FMN + NADPH + H+ (R05706, EC 1.5.1.38, 1.5.1.39). Catalysed by FMN reductase (NADPH): A9C19_00260; FMN reductase [NAD(P)H]: A9C19_08475.
* Reduced FMN <=> Dimethylbenzimidazole. Reduced FMN + Oxygen <=> Dimethylbenzimidazole + D-Erythrose 4-phosphate + H2O (R09083, EC 1.13.11.79). Catalysed by 5,6-dimethylbenzimidazole synthase: A9C19_10130.
* S-(Hydroxymethyl)glutathione <=> S-Formylglutathione. S-(Hydroxymethyl)glutathione + NAD+ <=> S-Formylglutathione + NADH + H+ (R06983, EC 1.1.1.284). Catalysed by S-(hydroxymethyl)glutathione dehydrogenase / alcohol dehydrogenase: A9C19_10680.
* Molybdoenzyme molybdenum cofactor <=> Guanylyl molybdenum cofactor. Molybdoenzyme molybdenum cofactor + GTP <=> Guanylyl molybdenum cofactor + Diphosphate (R11581, EC 2.7.7.77). Catalysed by molybdenum cofactor guanylyltransferase: A9C19_12295.
* 5-Oxoproline <=> L-Glutamate. ATP + 5-Oxoproline + 2 H2O <=> ADP + Orthophosphate + L-Glutamate (R00251, EC 3.5.2.9). Catalysed by 5-oxoprolinase (ATP-hydrolysing) subunit A: A9C19_00525.
* Propanoate <=> Propanoyl-CoA. ATP + Propanoate + CoA <=> AMP + Diphosphate + Propanoyl-CoA (R00925, EC 6.2.1.1). Catalysed by acetyl-CoA synthetase: A9C19_04530, A9C19_04590.
* Propanoate <=> Propanoyl phosphate. ATP + Propanoate <=> ADP + Propanoyl phosphate (R01353, EC 2.7.2.1). Catalysed by acetate kinase: A9C19_04630.
* D-Tagatose 6-phosphate <=> D-Tagatose 1,6-bisphosphate. D-Tagatose 6-phosphate + ATP <=> D-Tagatose 1,6-bisphosphate + ADP (R03236, EC 2.7.1.11). Catalysed by 6-phosphofructokinase 1: A9C19_02560, A9C19_04745, A9C19_12605.
* D-Tagatose 6-phosphate <=> D-Tagatose 1,6-bisphosphate. CTP + D-Tagatose 6-phosphate <=> CDP + D-Tagatose 1,6-bisphosphate (R03237, EC 2.7.1.11). Catalysed by 6-phosphofructokinase 1: A9C19_02560, A9C19_04745, A9C19_12605.
* D-Tagatose 6-phosphate <=> D-Tagatose 1,6-bisphosphate. UTP + D-Tagatose 6-phosphate <=> UDP + D-Tagatose 1,6-bisphosphate (R03238, EC 2.7.1.11). Catalysed by 6-phosphofructokinase 1: A9C19_02560, A9C19_04745, A9C19_12605.
* D-Tagatose 6-phosphate <=> D-Tagatose 1,6-bisphosphate. ITP + D-Tagatose 6-phosphate <=> IDP + D-Tagatose 1,6-bisphosphate (R03239, EC 2.7.1.11). Catalysed by 6-phosphofructokinase 1: A9C19_02560, A9C19_04745, A9C19_12605.
* myo-Inositol 4-phosphate <=> myo-Inositol. myo-Inositol 4-phosphate + H2O <=> myo-Inositol + Orthophosphate (R01186, EC 3.1.3.25). Catalysed by myo-inositol-1(or 4)-monophosphatase: A9C19_01400, A9C19_11920.
* 4-Aminobutyraldehyde <=> 4-Aminobutanoate. 4-Aminobutyraldehyde + NADP+ + H2O <=> 4-Aminobutanoate + NADPH + H+ (R01986, EC 1.2.1.3). Catalysed by aldehyde dehydrogenase (NAD+): A9C19_02480.
* 4-Aminobutyraldehyde <=> 4-Aminobutanoate. 4-Aminobutyraldehyde + NAD+ + H2O <=> 4-Aminobutanoate + NADH + H+ (R02549, EC 1.2.1.3). Catalysed by aldehyde dehydrogenase (NAD+): A9C19_02480.
* 5-Hydroxy-N-formylkynurenine <=> 5-Hydroxykynurenine. 5-Hydroxy-N-formylkynurenine + H2O <=> 5-Hydroxykynurenine + Formate (R04911, EC 3.5.1.9). Catalysed by arylformamidase: A9C19_17760.
* 3,4-Dihydroxymandelaldehyde <=> 3,4-Dihydroxyphenylethyleneglycol. 3,4-Dihydroxyphenylethyleneglycol + NAD+ <=> 3,4-Dihydroxymandelaldehyde + NADH + H+ (R04880, EC 1.1.1.1). Catalysed by S-(hydroxymethyl)glutathione dehydrogenase / alcohol dehydrogenase: A9C19_10680.
* Creatinine <=> N-Methylhydantoin. Creatinine + H2O <=> N-Methylhydantoin + Ammonia (R02922, EC 3.5.4.21). Catalysed by cytosine/creatinine deaminase: A9C19_01310.
* L-Glutamate 5-semialdehyde <=> L-Glutamate. L-Glutamate 5-semialdehyde + NAD+ + H2O <=> L-Glutamate + NADH + H+ (R00245, EC 1.2.1.88). Catalysed by 1-pyrroline-5-carboxylate dehydrogenase: A9C19_13840, A9C19_18030.
* 3'-Phosphoadenylyl sulfate <=> Adenylyl sulfate. 3'-Phosphoadenylyl sulfate + H2O <=> Adenylyl sulfate + Orthophosphate (R00508, EC 3.1.3.7). Catalysed by bifunctional oligoribonuclease and PAP phosphatase NrnA: A9C19_04700.
* Lactose <=> alpha-D-Glucose + D-Galactose. Lactose + H2O <=> alpha-D-Glucose + D-Galactose (R01678, EC 3.2.1.23). Catalysed by beta-galactosidase: A9C19_16260.
* Raffinose <=> Sucrose. Raffinose + H2O <=> D-Galactose + Sucrose (R01103, EC 3.2.1.22). Catalysed by alpha-galactosidase: A9C19_16255.
* Melibiose <=> D-Glucose. Melibiose + H2O <=> D-Galactose + D-Glucose (R01101, EC 3.2.1.22). Catalysed by alpha-galactosidase: A9C19_16255.
* D-Gal alpha 1->6D-Gal alpha 1->6D-Glucose <=> D-Galactose. D-Gal alpha 1->6D-Gal alpha 1->6D-Glucose + H2O <=> D-Galactose + Melibiose (R05549, EC 3.2.1.22). Catalysed by alpha-galactosidase: A9C19_16255.
* Raffinose <=> Stachyose. Stachyose + H2O <=> Raffinose + D-Galactose (R03634, EC 3.2.1.22). Catalysed by alpha-galactosidase: A9C19_16255.
* sn-Glycerol 3-phosphate <=> Glycerone phosphate. sn-Glycerol 3-phosphate + NAD+ <=> Glycerone phosphate + NADH + H+ (R00842, EC 1.1.1.94). Catalysed by glycerol-3-phosphate dehydrogenase (NAD(P)+): A9C19_07425.
* sn-Glycerol 3-phosphate <=> Glycerone phosphate. sn-Glycerol 3-phosphate + NADP+ <=> Glycerone phosphate + NADPH + H+ (R00844, EC 1.1.1.94). Catalysed by glycerol-3-phosphate dehydrogenase (NAD(P)+): A9C19_07425.
* sn-Glycerol 3-phosphate <=> Glycerol. ATP + Glycerol <=> ADP + sn-Glycerol 3-phosphate (R00847, EC 2.7.1.30). Catalysed by glycerol kinase: A9C19_18830.
* sn-Glycerol 3-phosphate <=> Glycerone phosphate. sn-Glycerol 3-phosphate + FAD <=> Glycerone phosphate + FADH2 (R00848, EC 1.1.5.3). Catalysed by glycerol-3-phosphate dehydrogenase: A9C19_02490.
* sn-Glycerol 3-phosphate <=> 1-Acyl-sn-glycerol 3-phosphate. Acyl phosphate + sn-Glycerol 3-phosphate <=> 1-Acyl-sn-glycerol 3-phosphate + Orthophosphate (R12241, EC 2.3.1.275). Catalysed by acyl phosphate:glycerol-3-phosphate acyltransferase: A9C19_10235.
* 1,2-Diacyl-sn-glycerol <=> Phosphatidate. ATP + 1,2-Diacyl-sn-glycerol <=> ADP + Phosphatidate (R02240, EC 2.7.1.107). Catalysed by diacylglycerol kinase (ATP): A9C19_17935.
* 1,2-Diacyl-sn-glycerol <=> 3-D-Glucosyl-1,2-diacylglycerol. UDP-glucose + 1,2-Diacyl-sn-glycerol <=> UDP + 3-D-Glucosyl-1,2-diacylglycerol (R02689, EC 2.4.1.315). Catalysed by processive 1,2-diacylglycerol beta-glucosyltransferase: A9C19_07935.
* 3-D-Glucosyl-1,2-diacylglycerol <=> Diglucosyldiacylglycerol. 3-D-Glucosyl-1,2-diacylglycerol + UDP-glucose <=> Diglucosyldiacylglycerol + UDP (R04377, EC 2.4.1.315). Catalysed by processive 1,2-diacylglycerol beta-glucosyltransferase: A9C19_07935.
* Diglucosyldiacylglycerol <=> Glycerophosphoglycoglycerolipid. Phosphatidylglycerol + Diglucosyldiacylglycerol <=> 1,2-Diacyl-sn-glycerol + Glycerophosphoglycoglycerolipid (R05081, EC 2.7.8.20). Catalysed by lipoteichoic acid synthase: A9C19_06310.
* alpha-Kojibiosyldiacylglycerol <=> Glycerophosphoglycoglycerolipid. Phosphatidylglycerol + alpha-Kojibiosyldiacylglycerol <=> 1,2-Diacyl-sn-glycerol + Glycerophosphoglycoglycerolipid (R10849, EC 2.7.8.20). Catalysed by lipoteichoic acid synthase: A9C19_06310.
* N-Acetyl-D-glucosamine 6-phosphate <=> D-Glucosamine 6-phosphate. N-Acetyl-D-glucosamine 6-phosphate + H2O <=> D-Glucosamine 6-phosphate + Acetate (R02059, EC 3.5.1.25). Catalysed by N-acetylglucosamine-6-phosphate deacetylase: A9C19_15315.
* 3-(Methylthio)propanoate <=> 1,2-Dihydroxy-5-(methylthio)pent-1-en-3-one. 1,2-Dihydroxy-5-(methylthio)pent-1-en-3-one + Oxygen <=> 3-(Methylthio)propanoate + Formate + CO (R07363, EC 1.13.11.53). Catalysed by 1,2-dihydroxy-3-keto-5-methylthiopentene dioxygenase: A9C19_12785.

This pathway is Metabolic pathways - Bacillus weihaiensis.
KEGG pathway bwh01100
